Fatty acid biosynthesis in Streptococcus pyogenes serotype M1 (strain ATCC BAA-947 / MGAS5005)
Subsystem of Path2Models BMID000000140882, a genome-scale metabolic model of Streptococcus pyogenes serotype M1 (strain ATCC BAA-947 / MGAS5005). It holds 48 reactions and 13 genes.
The model assigns no subsystems; reactions are grouped by the KEGG pathway of their KEGG reaction, so a group may be only a fragment of its pathway. Arrows are two-way because the pipeline did not curate directions.

1. Hexadecanoyl-[acyl-carrier protein]:malonyl-CoA C-acyltransferase(decarboxylating, oxoacyl- and enoyl-reducing) (MNXR1835_i), EC 1.3.1.9, 2.3.1.86
   H(+) + NADH(2-) + trans-Hexadec-2-enoyl-[acp] <-> NAD(+) + palmitoyl-[acyl-carrier protein]  (intracellular)
   Genes: M5005_Spy_1492

2. R07762 (MNXR36453_i), EC 2.3.1.179, 2.3.1.199, 2.3.1.41
   CO(2) + 3-Oxostearoyl-[acp] + holo-[acyl-carrier protein] <-> carboxyacetyl-[acyl-carrier protein] + palmitoyl-[acyl-carrier protein]  (intracellular)
   Genes: M5005_Spy_1489

3. Oleoyl-[acyl-carrier protein] hydrolase (MNXR26748_i), EC 2.3.1.85, 3.1.2.14
   H2O + palmitoyl-[acyl-carrier protein] <-> H(+) + palmitate + holo-[acyl-carrier protein]  (intracellular)
   Genes: M5005_Spy_0766

4. R08163 (MNXR36491_i), EC 3.1.2.14
   stearate + holo-[acyl-carrier protein] <-> Octadecanoyl-[acyl-carrier protein] + H2O  (intracellular)
   Genes: M5005_Spy_0766

5. R07765 (MNXR1839_i), EC 1.3.1.93
   H(+) + NADH(2-) + (2E)-Octadecenoyl-[acp] <-> Octadecanoyl-[acyl-carrier protein] + NAD(+)  (intracellular)
   Genes: M5005_Spy_1492

6. Tetradecanoyl-[acyl-carrier protein]:malonyl-CoA C-acyltransferase(decarboxylating, oxoacyl- and enoyl-reducing) (MNXR1831_i), EC 1.3.1.9, 2.3.1.86
   H(+) + NADH(2-) + trans-Tetradec-2-enoyl-[acp] <-> myristoyl-[acyl-carrier protein] + NAD(+)  (intracellular)
   Genes: M5005_Spy_1492

7. R08159 (MNXR26747_i), EC 3.1.2.14
   H2O + myristoyl-[acyl-carrier protein] <-> H(+) + myristate + holo-[acyl-carrier protein]  (intracellular)
   Genes: M5005_Spy_0766

8. Oleoyl-[acyl-carrier-protein] hydrolase (MNXR35767_i), EC 3.1.2.14
   oleate + holo-[acyl-carrier protein] <-> Oleoyl-[acyl-carrier protein] + H2O  (intracellular)
   Genes: M5005_Spy_0766

9. Dodecanoyl-[acyl-carrier-protein] hydrolase (MNXR36855_i), EC 3.1.2.14, 3.1.2.21
   H2O + a dodecanoyl-[acp] <-> H(+) + laurate + holo-[acyl-carrier protein]  (intracellular)
   Genes: M5005_Spy_0766

10. acetyl-CoA:[acyl-carrier-protein] S-acetyltransferase (MNXR35617_i), EC 2.3.1.179, 2.3.1.180, 2.3.1.38, 2.3.1.41, 2.3.1.85, 2.3.1.86
   CoA + acetyl-[acyl-carrier protein] <-> acetyl-CoA(4-) + holo-[acyl-carrier protein]  (intracellular)
   Genes: M5005_Spy_1494

11. Acyl-[acyl-carrier-protein]:malonyl-[acyl-carrier-protein] C-acyltransferase (decarboxylating) (MNXR36022_i), EC 2.3.1.179, 2.3.1.180, 2.3.1.41, 2.3.1.85, 2.3.1.86
   acetyl-[acyl-carrier protein] + carboxyacetyl-[acyl-carrier protein] <-> acetoacetyl-[acyl-carrier protein] + CO(2) + holo-[acyl-carrier protein]  (intracellular)
   Genes: M5005_Spy_1494 or M5005_Spy_1489

12. Tetradecanoyl-[acyl-carrier protein]:malonyl-[acyl-carrier-protein] C-acyltransferase (decarboxylating) (MNXR36129_i), EC 2.3.1.179, 2.3.1.180, 2.3.1.41, 2.3.1.85, 2.3.1.86
   CO(2) + 3-oxopalmitoyl-[acyl-carrier protein] + holo-[acyl-carrier protein] <-> carboxyacetyl-[acyl-carrier protein] + myristoyl-[acyl-carrier protein]  (intracellular)
   Genes: M5005_Spy_1489

13. dodecanoyl-[acyl-carrier-protein]:malonyl-[acyl-carrier-protein] C-acyltransferase (decarboxylating) (MNXR54913_i), EC 2.3.1.179, 2.3.1.180, 2.3.1.41, 2.3.1.85, 2.3.1.86
   CO(2) + 3-Oxotetradecanoyl-[acp] + holo-[acyl-carrier protein] <-> carboxyacetyl-[acyl-carrier protein] + a dodecanoyl-[acp]  (intracellular)
   Genes: M5005_Spy_1489

14. Dodecanoyl-[acyl-carrier protein]:malonyl-CoA C-acyltransferase(decarboxylating, oxoacyl- and enoyl-reducing) (MNXR55308_i), EC 1.3.1.9, 2.3.1.86
   H(+) + NADH(2-) + trans-Dodec-2-enoyl-[acp] <-> a dodecanoyl-[acp] + NAD(+)  (intracellular)
   Genes: M5005_Spy_1492

15. Dodecanoyl-[acyl-carrier protein]: malonyl-CoA C-acyltransferase(decarboxylating, oxoacyl- and enoyl-reducing and thioester-hydrolysing) (MNXR55309_i), EC 1.3.1.10, 2.3.1.85
   H(+) + trans-Dodec-2-enoyl-[acp] + NADPH <-> NADP(+) + a dodecanoyl-[acp]  (intracellular)
   Genes: M5005_Spy_1492

16. R07763 (MNXR192_i), EC 1.1.1.100
   H(+) + 3-Oxostearoyl-[acp] + NADPH <-> 3-Hydroxyoctadecanoyl-[acp] + NADP(+)  (intracellular)
   Genes: M5005_Spy_0359 or M5005_Spy_1490

17. R07764 (MNXR148_i), EC 4.2.1.134
   H2O + (2E)-Octadecenoyl-[acp] <-> 3-Hydroxyoctadecanoyl-[acp]  (intracellular)
   Genes: M5005_Spy_1487

18. (3R)-3-Hydroxypalmitoyl-[acyl-carrier-protein]:NADP+ oxidoreductase (MNXR190_i), EC 1.1.1.100, 2.3.1.85, 2.3.1.86
   H(+) + 3-oxopalmitoyl-[acyl-carrier protein] + NADPH <-> (3R)-3-Hydroxypalmitoyl-[acyl-carrier protein] + NADP(+)  (intracellular)
   Genes: M5005_Spy_0359 or M5005_Spy_1490

19. (3R)-3-Hydroxypalmitoyl-[acyl-carrier-protein] hydro-lyase (MNXR146_i), EC 2.3.1.85, 2.3.1.86, 4.2.1.59, 4.2.1.61
   H2O + trans-Hexadec-2-enoyl-[acp] <-> (3R)-3-Hydroxypalmitoyl-[acyl-carrier protein]  (intracellular)
   Genes: M5005_Spy_1487

20. (3R)-3-Hydroxytetradecanoyl-[acyl-carrier-protein]:NADP+ oxidoreductase (MNXR188_i), EC 1.1.1.100, 2.3.1.85, 2.3.1.86
   H(+) + 3-Oxotetradecanoyl-[acp] + NADPH <-> (3R)-3-Hydroxytetradecanoyl-[acyl-carrier protein] + NADP(+)  (intracellular)
   Genes: M5005_Spy_0359 or M5005_Spy_1490

21. (3R)-3-Hydroxypalmitoyl-[acyl-carrier-protein] hydro-lyase (MNXR144_i), EC 2.3.1.85, 2.3.1.86, 4.2.1.59, 4.2.1.61
   H2O + trans-Tetradec-2-enoyl-[acp] <-> (3R)-3-Hydroxytetradecanoyl-[acyl-carrier protein]  (intracellular)
   Genes: M5005_Spy_1487

22. (3R)-3-Hydroxydodecanoyl-[acyl-carrier-protein]:NADP+ oxidoreductase (MNXR186_i), EC 1.1.1.100, 2.3.1.85, 2.3.1.86
   H(+) + 3-Oxododecanoyl-[acp] + NADPH <-> (R)-3-Hydroxydodecanoyl-[acp] + NADP(+)  (intracellular)
   Genes: M5005_Spy_0359 or M5005_Spy_1490

23. (3R)-3-Hydroxybutanoyl-[acyl-carrier-protein] hydro-lyase (MNXR142_i), EC 2.3.1.85, 2.3.1.86, 4.2.1.58, 4.2.1.59, 4.2.1.60, 4.2.1.61
   H2O + trans-Dodec-2-enoyl-[acp] <-> (R)-3-Hydroxydodecanoyl-[acp]  (intracellular)
   Genes: M5005_Spy_1487

24. (3R)-3-Hydroxydecanoyl-[acyl-carrier-protein]:NADP+ oxidoreductase (MNXR185_i), EC 1.1.1.100, 2.3.1.85, 2.3.1.86
   H(+) + 3-Oxodecanoyl-[acp] + NADPH <-> (3R)-3-Hydroxydecanoyl-[acyl-carrier protein] + NADP(+)  (intracellular)
   Genes: M5005_Spy_0359 or M5005_Spy_1490

25. (3R)-3-Hydroxybutanoyl-[acyl-carrier-protein] hydro-lyase (MNXR141_i), EC 2.3.1.85, 2.3.1.86, 4.2.1.58, 4.2.1.59, 4.2.1.60, 4.2.1.61
   H2O + trans-Dec-2-enoyl-[acp] <-> (3R)-3-Hydroxydecanoyl-[acyl-carrier protein]  (intracellular)
   Genes: M5005_Spy_1487

26. (3R)-3-Hydroxyoctanoyl-[acyl-carrier-protein]:NADP+ oxidoreductase (MNXR196_i), EC 1.1.1.100, 2.3.1.85, 2.3.1.86
   H(+) + 3-Oxooctanoyl-[acp] + NADPH <-> (3R)-3-Hydroxyoctanoyl-[acyl-carrier protein] + NADP(+)  (intracellular)
   Genes: M5005_Spy_0359 or M5005_Spy_1490

27. (3R)-3-Hydroxybutanoyl-[acyl-carrier-protein] hydro-lyase (MNXR152_i), EC 2.3.1.85, 2.3.1.86, 4.2.1.58, 4.2.1.59, 4.2.1.61
   H2O + trans-Oct-2-enoyl-[acp] <-> (3R)-3-Hydroxyoctanoyl-[acyl-carrier protein]  (intracellular)
   Genes: M5005_Spy_1487

28. (3R)-3-Hydroxyhexanoyl-[acyl-carrier-protein]:NADP+ oxidoreductase (MNXR195_i), EC 1.1.1.100, 2.3.1.85, 2.3.1.86
   H(+) + 3-Oxohexanoyl-[acp] + NADPH <-> (R)-3-Hydroxyhexanoyl-[acp] + NADP(+)  (intracellular)
   Genes: M5005_Spy_0359 or M5005_Spy_1490

29. (3R)-3-Hydroxybutanoyl-[acyl-carrier-protein] hydro-lyase (MNXR151_i), EC 2.3.1.85, 2.3.1.86, 4.2.1.58, 4.2.1.59
   H2O + trans-Hex-2-enoyl-[acp] <-> (R)-3-Hydroxyhexanoyl-[acp]  (intracellular)
   Genes: M5005_Spy_1487

30. (3R)-3-Hydroxybutanoyl-[acyl-carrier protein]:NADP+ oxidoreductase (MNXR15709_i), EC 1.1.1.100, 2.3.1.85, 2.3.1.86
   H(+) + acetoacetyl-[acyl-carrier protein] + NADPH <-> NADP(+) + (3R)-3-Hydroxybutanoyl-[acyl-carrier protein]  (intracellular)
   Genes: M5005_Spy_0359 or M5005_Spy_1490

31. (3R)-3-Hydroxybutanoyl-[acyl-carrier-protein] hydro-lyase (MNXR7646_i), EC 4.2.1.58, 4.2.1.59
   H2O + But-2-enoyl-[acyl-carrier protein] <-> (3R)-3-Hydroxybutanoyl-[acyl-carrier protein]  (intracellular)
   Genes: M5005_Spy_1487

32. Hexadecanoyl-[acyl-carrier protein:malonyl-CoA C-acyltransferase(decarboxylating, oxoacyl- and enoyl-reducing and thioester-hydrolysing) (MNXR1836_i), EC 1.3.1.10, 2.3.1.85
   H(+) + trans-Hexadec-2-enoyl-[acp] + NADPH <-> NADP(+) + palmitoyl-[acyl-carrier protein]  (intracellular)
   Genes: M5005_Spy_1492

33. Tetradecanoyl-[acyl-carrier protein]:malonyl-CoA C-acyltransferase(decarboxylating, oxoacyl- and enoyl-reducing and thioester-hydrolysing) (MNXR1832_i), EC 1.3.1.10, 2.3.1.85
   H(+) + trans-Tetradec-2-enoyl-[acp] + NADPH <-> NADP(+) + myristoyl-[acyl-carrier protein]  (intracellular)
   Genes: M5005_Spy_1492

34. Decanoyl-[acyl-carrier protein]:malonyl-CoA C-acyltransferase(decarboxylating, oxoacyl- and enoyl-reducing and thioester-hydrolysing) (MNXR1826_i), EC 1.3.1.10, 2.3.1.85
   H(+) + trans-Dec-2-enoyl-[acp] + NADPH <-> decanoyl-[acyl-carrier protein] + NADP(+)  (intracellular)
   Genes: M5005_Spy_1492

35. Decanoyl-[acyl-carrier protein]:malonyl-CoA C-acyltransferase(decarboxylating, oxoacyl- and enoyl-reducing) (MNXR1825_i), EC 1.3.1.9, 2.3.1.86
   H(+) + NADH(2-) + trans-Dec-2-enoyl-[acp] <-> decanoyl-[acyl-carrier protein] + NAD(+)  (intracellular)
   Genes: M5005_Spy_1492

36. Decanoyl-[acyl-carrier protein]:malonyl-[acyl-carrier-protein] C-acyltransferase (decarboxylating) (MNXR36128_i), EC 2.3.1.179, 2.3.1.180, 2.3.1.41, 2.3.1.85, 2.3.1.86
   CO(2) + 3-Oxododecanoyl-[acp] + holo-[acyl-carrier protein] <-> decanoyl-[acyl-carrier protein] + carboxyacetyl-[acyl-carrier protein]  (intracellular)
   Genes: M5005_Spy_1489

37. Octanoyl-[acyl-carrier protein]:malonyl-[acyl-carrier-protein] C-acyltransferase (decarboxylating) (MNXR36127_i), EC 2.3.1.179, 2.3.1.180, 2.3.1.41, 2.3.1.85, 2.3.1.86
   CO(2) + 3-Oxodecanoyl-[acp] + holo-[acyl-carrier protein] <-> carboxyacetyl-[acyl-carrier protein] + octanoyl-[acyl-carrier protein]  (intracellular)
   Genes: M5005_Spy_1489

38. hexanoyl-[acyl-carrier protein]:malonyl-[acyl-carrier-protein] C-acyltransferase (decarboxylating) (MNXR36126_i), EC 2.3.1.179, 2.3.1.180, 2.3.1.41, 2.3.1.85, 2.3.1.86
   CO(2) + 3-Oxooctanoyl-[acp] + holo-[acyl-carrier protein] <-> carboxyacetyl-[acyl-carrier protein] + Hexanoyl-[acp]  (intracellular)
   Genes: M5005_Spy_1489

39. Hexanoyl-[acyl-carrier protein]:malonyl-CoA C-acyltransferase(decarboxylating, oxoacyl- and enoyl-reducing) (MNXR1845_i), EC 1.3.1.9, 2.3.1.86
   H(+) + NADH(2-) + trans-Hex-2-enoyl-[acp] <-> Hexanoyl-[acp] + NAD(+)  (intracellular)
   Genes: M5005_Spy_1492

40. Hexanoyl-[acyl-carrier protein]:oxoacyl- and enoyl-reducing and thioester-hydrolysing) (MNXR1846_i), EC 1.3.1.10, 2.3.1.85
   H(+) + trans-Hex-2-enoyl-[acp] + NADPH <-> Hexanoyl-[acp] + NADP(+)  (intracellular)
   Genes: M5005_Spy_1492

41. Octanoyl-[acyl-carrier protein]:malonyl-CoA C-acyltransferase(decarboxylating, oxoacyl- and enoyl-reducing and thioester-hydrolysing) (MNXR1848_i), EC 1.3.1.10, 2.3.1.85
   H(+) + trans-Oct-2-enoyl-[acp] + NADPH <-> NADP(+) + octanoyl-[acyl-carrier protein]  (intracellular)
   Genes: M5005_Spy_1492

42. Butyryl-[acyl-carrier protein]:malonyl-CoA C-acyltransferase(decarboxylating, oxoacyl- and enoyl-reducing and thioester-hydrolysing) (MNXR1844_i), EC 1.3.1.10
   H(+) + But-2-enoyl-[acyl-carrier protein] + NADPH <-> Butyryl-[acp] + NADP(+)  (intracellular)
   Genes: M5005_Spy_1492

43. Butyryl-[acyl-carrier protein]:malonyl-CoA C-acyltransferase(decarboxylating, oxoacyl- and enoyl-reducing) (MNXR1843_i), EC 1.3.1.9, 2.3.1.86
   H(+) + NADH(2-) + But-2-enoyl-[acyl-carrier protein] <-> Butyryl-[acp] + NAD(+)  (intracellular)
   Genes: M5005_Spy_1492

44. butyryl-[acyl-carrier protein]:malonyl-[acyl-carrier-protein] C-acyltransferase (decarboxylating) (MNXR36125_i), EC 2.3.1.179, 2.3.1.180, 2.3.1.41, 2.3.1.85, 2.3.1.86
   CO(2) + 3-Oxohexanoyl-[acp] + holo-[acyl-carrier protein] <-> carboxyacetyl-[acyl-carrier protein] + Butyryl-[acp]  (intracellular)
   Genes: M5005_Spy_1489

45. Malonyl-CoA:[acyl-carrier-protein] S-malonyltransferase (MNXR35619_i), EC 2.3.1.0, 2.3.1.39, 2.3.1.85, 2.3.1.86
   CoA + carboxyacetyl-[acyl-carrier protein] <-> malonyl-CoA(5-) + holo-[acyl-carrier protein]  (intracellular)
   Genes: M5005_Spy_1491

46. Acetyl-CoA:carbon-dioxide ligase (ADP-forming) (MNXR358_i), EC 6.4.1.2
   H(+) + malonyl-CoA(5-) + ADP + phosphate <-> acetyl-CoA(4-) + ATP + bicarbonate  (intracellular)
   Genes: M5005_Spy_1484 or M5005_Spy_1485 or M5005_Spy_1486 or M5005_Spy_1488

47. Octanoyl-[acyl-carrier protein]:malonyl-CoA C-acyltransferase(decarboxylating, oxoacyl- and enoyl-reducing) (MNXR1847_i), EC 1.3.1.9, 2.3.1.86
   H(+) + NADH(2-) + trans-Oct-2-enoyl-[acp] <-> NAD(+) + octanoyl-[acyl-carrier protein]  (intracellular)
   Genes: M5005_Spy_1492

48. Palmitate:CoA ligase (AMP-forming) (MNXR2003_i), EC 6.2.1.12, 6.2.1.3
   diphosphate(3-) + AMP + palmitoyl-CoA <-> palmitate + CoA + ATP  (intracellular)
   Genes: M5005_Spy_0433